Path2Models BMID000000141120: Glycolysis / Gluconeogenesis
Organism: Roseobacter litoralis (strain ATCC 49566 / DSM 6996 / JCM 21268 / NBRC 15278 / OCh 149)
40 reactions and 74 genes.
The model assigns no subsystems; reactions are grouped by the KEGG pathway of their KEGG reaction, so a group may be only a fragment of its pathway. Arrows are two-way because the pipeline did not curate directions.

1. D-fructose-1,6-bisphosphate D-glyceraldehyde-3-phosphate-lyase (glycerone-phosphate-forming) (MNXR2184_i), EC 4.1.2.13
   D-fructofuranose 1,6-bisphosphate(4-) <-> D-glyceraldehyde 3-phosphate + glycerone phosphate  (intracellular)
   Genes: RLO149_c000110 or RLO149_c022480 or MetaCyc_GJEH_11_MONOMER or MetaCyc_GJEH_657_MONOMER or MetaCyc_GJEH_2232_MONOMER
   KEGG R01068, R01070

2. D-glyceraldehyde-3-phosphate:NAD+ oxidoreductase (phosphorylating) (MNXR2549_i), EC 1.2.1.12, 1.2.1.13, 1.2.1.59
   H(+) + NADH(2-) + 3-phosphonato-D-glyceroyl phosphate(4-) <-> D-glyceraldehyde 3-phosphate + NAD(+) + phosphate  (intracellular)
   Genes: RLO149_c014440 or RLO149_c015600 or RLO149_c016870 or MetaCyc_GJEH_1433_MONOMER or MetaCyc_GJEH_1548_MONOMER or MetaCyc_GJEH_1675_MONOMER
   KEGG R01061

3. D-glyceraldehyde-3-phosphate aldose-ketose-isomerase (MNXR5115_i), EC 5.3.1.1
   glycerone phosphate <-> D-glyceraldehyde 3-phosphate  (intracellular)
   Genes: RLO149_c008400 or RLO149_c014670 or MetaCyc_GJEH_840_MONOMER or MetaCyc_GJEH_1456_MONOMER
   KEGG R01015

4. D-glyceraldehyde-3-phosphate:NADP+ oxidoreductase (phosphorylating) (MNXR2550_i), EC 1.2.1.13, 1.2.1.59
   H(+) + 3-phosphonato-D-glyceroyl phosphate(4-) + NADPH <-> NADP(+) + D-glyceraldehyde 3-phosphate + phosphate  (intracellular)
   Genes: RLO149_c014440 or RLO149_c015600 or RLO149_c016870
   KEGG R01063

5. D-glyceraldehyde-3-phosphate:ferredoxin oxidoreductase (MNXR8399_i), EC 1.2.7.5, 1.2.7.6
   2 H(+) + 3-phospho-D-glycerate + 2 reduced ferredoxin <-> 2 oxidized ferredoxin + H2O + D-glyceraldehyde 3-phosphate  (intracellular)
   KEGG R07159

6. pyruvate:ferredoxin 2-oxidoreductase (CoA-acetylating) (MNXR56605_i), EC 1.2.7.-, 1.2.7.1
   H(+) + CO(2) + reduced ferredoxin + acetyl-CoA(4-) <-> CoA + oxidized ferredoxin + pyruvate  (intracellular)
   Genes: RLO149_c007920 or RLO149_c014180 or RLO149_c014190 or RLO149_c014200 or RLO149_c014350 or RLO149_c031040 or RLO149_c032410 or RLO149_c032620 or RLO149_c032630 or RLO149_c032640
   KEGG R01196

7. pyruvate:thiamin diphosphate acetaldehydetransferase (decarboxylating) (MNXR59103_i), EC 1.2.4.1, 2.2.1.6, 4.1.1.1
   H(+) + H(+) + pyruvate + Thiamine diphosphate <-> CO(2) + 2-Hydroxyethyl-ThPP  (intracellular)
   Genes: RLO149_c014190 or RLO149_c014200 or RLO149_c032410 or RLO149_c032630 or RLO149_c032640 or RLO149_c001140 or RLO149_c016270 or RLO149_c016280 or RLO149_c030380 or RLO149_c007920 or RLO149_c014180 or RLO149_c014350 or RLO149_c031040 or RLO149_c032620 or MetaCyc_GJEH_1408_MONOMER or MetaCyc_GJEH_1409_MONOMER
   KEGG R00014

8. R03270 (MNXR59470_i), EC 1.2.4.1
   H(+) + [Dihydrolipoyllysine-residue acetyltransferase] S-acetyldihydrolipoyllysine + Thiamine diphosphate <-> 2-Hydroxyethyl-ThPP + Enzyme N6-(lipoyl)lysine  (intracellular)
   Genes: RLO149_c014190 or RLO149_c014200 or RLO149_c032410 or RLO149_c032630 or RLO149_c032640 or RLO149_c007920 or RLO149_c014180 or RLO149_c014350 or RLO149_c031040 or RLO149_c032620
   KEGG R03270

9. enzyme N6-(dihydrolipoyl)lysine:NAD+ oxidoreductase (MNXR60456_i), EC 1.8.1.4
   H(+) + NADH(2-) + Enzyme N6-(lipoyl)lysine <-> dihydrolipoylprotein + NAD(+)  (intracellular)
   Genes: RLO149_c007920 or RLO149_c014350 or RLO149_c031040 or RLO149_c030990 or RLO149_c031000 or RLO149_c015130 or RLO149_c014180 or RLO149_c014190 or RLO149_c014200 or RLO149_c032410 or RLO149_c032620 or RLO149_c032630 or RLO149_c032640
   KEGG R07618

10. acetyl-CoA:enzyme N6-(dihydrolipoyl)lysine S-acetyltransferase (MNXR15075_i), EC 2.3.1.12
   dihydrolipoylprotein + acetyl-CoA(4-) <-> CoA + [Dihydrolipoyllysine-residue acetyltransferase] S-acetyldihydrolipoyllysine  (intracellular)
   Genes: RLO149_c014180 or RLO149_c032620 or RLO149_c007920 or RLO149_c014190 or RLO149_c014200 or RLO149_c014350 or RLO149_c031040 or RLO149_c032410 or RLO149_c032630 or RLO149_c032640
   KEGG R02569

11. ethanol:NAD+ oxidoreductase (MNXR648_i), EC 1.1.1.1, 1.1.1.6, 1.1.1.71, 1.1.1.78
   H(+) + NADH(2-) + acetaldehyde <-> ethanol + NAD(+)  (intracellular)
   Genes: RLO149_c006390 or RLO149_c037730
   KEGG R00754

12. Ethanol:NADP+ oxidoreductase (MNXR649_i), EC 1.1.1.1, 1.1.1.184, 1.1.1.191, 1.1.1.2, 1.1.1.21, 1.1.1.215, 1.1.1.263, 1.1.1.265, 1.1.1.283, 1.1.1.71, 1.1.1.72, 1.1.1.79, 1.1.1.91
   H(+) + NADPH + acetaldehyde <-> ethanol + NADP(+)  (intracellular)
   Genes: RLO149_c006390 or RLO149_c037730
   KEGG R00746

13. ethanol:cytochrome c oxidoreductase (MNXR59803_i), EC 1.1.2.8
   2 H(+) + 2 ferrocytochrome c + acetaldehyde <-> 2 ferricytochrome c + ethanol  (intracellular)
   Genes: RLO149_c006390 or RLO149_c037730
   KEGG R05198

14. ethanol:cytochrome c oxidoreductase (MNXR61040_i), EC 1.1.2.7
   2 H(+) + 2 a reduced cytochrome cL + acetaldehyde <-> ethanol + 2 Cytochrome cL  (intracellular)
   Genes: RLO149_c006390 or RLO149_c037730
   KEGG R09127

15. (S)-Lactate:NAD+ oxidoreductase (MNXR3215_i), EC 1.1.1.27
   H(+) + NADH(2-) + pyruvate <-> (S)-lactate + NAD(+)  (intracellular)
   Genes: RLO149_c005340 or RLO149_c006310 or RLO149_c025860 or MetaCyc_GJEH_1187_MONOMER
   KEGG R00703

16. Acetaldehyde:NAD+ oxidoreductase (MNXR657_i), EC 1.17.1.4, 1.2.1.18, 1.2.1.19, 1.2.1.21, 1.2.1.22, 1.2.1.24, 1.2.1.28, 1.2.1.3, 1.2.1.31, 1.2.1.32, 1.2.1.36, 1.2.1.39, 1.2.1.41, 1.2.1.46, 1.2.1.47, 1.2.1.48, 1.2.1.5, 1.2.1.69, 1.2.1.8, 1.5.1.12
   H2O + acetaldehyde + NAD(+) <-> 2 H(+) + NADH(2-) + acetate  (intracellular)
   KEGG R00710

17. Acetate:CoA ligase (AMP-forming) (MNXR453_i), EC 6.2.1.1
   diphosphate(3-) + AMP + acetyl-CoA(4-) <-> CoA + acetate + ATP  (intracellular)
   Genes: RLO149_c003120 or RLO149_c021660 or MetaCyc_GJEH_312_MONOMER or MetaCyc_GJEH_2150_MONOMER
   KEGG R00235

18. Acetate:CoA ligase (ADP-forming) (MNXR9724_i), EC 6.2.1.13
   CoA + acetate + ATP <-> acetyl-CoA(4-) + ADP + phosphate  (intracellular)
   Genes: RLO149_c003120 or RLO149_c021660
   KEGG R00229

19. ATP:oxaloacetate carboxy-lyase (transphosphorylating;phosphoenolpyruvate-forming) (MNXR4383_i), EC 4.1.1.49
   CO(2) + ADP + phosphoenolpyruvate <-> ATP + oxaloacetate  (intracellular)
   Genes: RLO149_c034090 or MetaCyc_GJEH_3389_MONOMER
   KEGG R00341

20. GTP:oxaloacetate carboxy-lyase (adding GTP;phosphoenolpyruvate-forming) (MNXR55831_i), EC 4.1.1.32
   H(+) + oxaloacetate + GTP <-> CO(2) + GDP(2-) + phosphoenolpyruvate  (intracellular)
   Genes: RLO149_c034090
   KEGG R00431

21. ITP:oxaloacetate carboxy-lyase (adding ITP; phosphoenolpyruvate-forming) (MNXR57656_i), EC 4.1.1.32, 4.1.1.49
   H(+) + CO(2) + phosphoenolpyruvate + IDP <-> ITP(3-) + oxaloacetate  (intracellular)
   Genes: RLO149_c034090
   KEGG R00726

22. ATP:pyruvate 2-O-phosphotransferase (MNXR4545_i), EC 2.7.1.40
   pyruvate + ATP <-> H(+) + ADP + phosphoenolpyruvate  (intracellular)
   Genes: RLO149_c002130 or RLO149_c023400 or MetaCyc_GJEH_213_MONOMER
   KEGG R00200

23. 2-phospho-D-glycerate hydro-lyase (phosphoenolpyruvate-forming) (MNXR1898_i), EC 4.2.1.11
   H2O + phosphoenolpyruvate <-> 2-phospho-D-glycerate  (intracellular)
   Genes: RLO149_c023710 or MetaCyc_GJEH_2355_MONOMER
   KEGG R00658

24. 2-Phospho-D-glycerate 2,3-phosphomutase (MNXR4195_i), EC 5.4.2.1, 5.4.2.4
   3-phospho-D-glycerate <-> 2-phospho-D-glycerate  (intracellular)
   Genes: RLO149_c002880 or RLO149_c016060 or RLO149_c042510 or MetaCyc_GJEH_265_MONOMER or MetaCyc_GJEH_288_MONOMER or MetaCyc_GJEH_809_MONOMER or MetaCyc_GJEH_1594_MONOMER or MetaCyc_GJEH_1654_MONOMER or MetaCyc_GJEH_2630_MONOMER or MetaCyc_GJEH_3564_MONOMER or MetaCyc_GJEH_3817_MONOMER or MetaCyc_GJEH_4221_MONOMER
   KEGG R01518

25. D-Fructose-1,6-bisphosphate 1-phosphohydrolase (MNXR39683_i), EC 3.1.3.11
   H2O + D-fructofuranose 1,6-bisphosphate(4-) <-> beta-D-fructofuranose 6-phosphate(2-) + phosphate  (intracellular)
   Genes: RLO149_c020160 or MetaCyc_GJEH_2002_MONOMER
   KEGG R00762, R04780

26. alpha-D-Glucose 6-phosphate ketol-isomerase (MNXR35757_i), EC 5.3.1.9
   beta-D-fructofuranose 6-phosphate(2-) <-> alpha-D-glucose 6-phosphate(2-)  (intracellular)
   Genes: RLO149_c018320 or MetaCyc_GJEH_1820_MONOMER
   KEGG R02740

27. alpha-D-Glucose 1-phosphate 1,6-phosphomutase (MNXR34277_i), EC 5.4.2.10, 5.4.2.2, 5.4.2.5, 5.4.2.6, 5.4.2.8
   alpha-D-glucose 6-phosphate(2-) <-> alpha-D-glucose 1-phosphate(2-)  (intracellular)
   Genes: RLO149_c015700 or MetaCyc_GJEH_1558_MONOMER
   KEGG R00959

28. alpha-D-Glucose 6-phosphate ketol-isomerase (MNXR6501_i), EC 5.1.3.15, 5.3.1.9
   alpha-D-glucose 6-phosphate(2-) <-> beta-D-glucose 6-phosphate(2-)  (intracellular)
   Genes: RLO149_c018320
   KEGG R02739

29. D-glucose-6-phosphate aldose-ketose-isomerase (MNXR31472_i), EC 5.3.1.9
   beta-D-fructofuranose 6-phosphate(2-) <-> beta-D-glucose 6-phosphate(2-)  (intracellular)
   Genes: RLO149_c018320 or MetaCyc_GJEH_1820_MONOMER
   KEGG R00771, R03321

30. ATP:beta-D-glucose 6-phosphotransferase (MNXR5673_i), EC 2.7.1.1, 2.7.1.2
   H(+) + beta-D-glucose 6-phosphate(2-) + ADP <-> beta-D-glucose + ATP  (intracellular)
   Genes: RLO149_c006680 or MetaCyc_GJEH_668_MONOMER
   KEGG R01600

31. D-glucose 1-epimerase (MNXR6549_i), EC 5.1.3.3
   beta-D-glucose <-> alpha-D-glucose  (intracellular)
   Genes: RLO149_c023380
   KEGG R01602

32. ATP:alpha-D-glucose 6-phosphotransferase (MNXR14890_i), EC 2.7.1.1, 2.7.1.2
   H(+) + alpha-D-glucose 6-phosphate(2-) + ADP <-> ATP + alpha-D-glucose  (intracellular)
   Genes: RLO149_c006680
   KEGG R01786

33. alpha-D-Glucose 6-phosphate phosphohydrolase (MNXR14892_i), EC 3.1.3.9
   H2O + alpha-D-glucose 6-phosphate(2-) <-> phosphate + alpha-D-glucose  (intracellular)
   Genes: RLO149_c006680
   KEGG R01788

34. Polyphosphate:D-glucose 6-phosphotransferase (MNXR14977_i), EC 2.7.1.63
   an oligophosphate + alpha-D-glucose <-> an oligophosphate + alpha-D-glucose 6-phosphate(2-)  (intracellular)
   Genes: RLO149_c006680
   KEGG R02189

35. Polyphosphate:D-glucose 6-phosphotransferase (MNXR14975_i), EC 2.7.1.63
   beta-D-glucose + an oligophosphate <-> an oligophosphate + beta-D-glucose 6-phosphate(2-)  (intracellular)
   Genes: RLO149_c006680
   KEGG R02187

36. ADP:D-glucose 6-phosphotransferase (MNXR18585_i), EC 2.7.1.147
   H(+) + AMP + beta-D-glucose 6-phosphate(2-) <-> beta-D-glucose + ADP  (intracellular)
   Genes: RLO149_c006680
   KEGG R09086

37. ADP:D-glucose 6-phosphotransferase (MNXR18584_i), EC 2.7.1.147
   H(+) + AMP + alpha-D-glucose 6-phosphate(2-) <-> ADP + alpha-D-glucose  (intracellular)
   Genes: RLO149_c006680
   KEGG R09085

38. ATP:D-fructose-6-phosphate 1-phosphotransferase (MNXR39694_i), EC 2.7.1.11
   H(+) + D-fructofuranose 1,6-bisphosphate(4-) + ADP <-> ATP + beta-D-fructofuranose 6-phosphate(2-)  (intracellular)
   Genes: RLO149_c020160
   KEGG R00756, R04779

39. ADP:D-fructose-6-phosphate 1-phosphotransferase (MNXR39702_i), EC 2.7.1.146
   H(+) + AMP + D-fructofuranose 1,6-bisphosphate(4-) <-> ADP + beta-D-fructofuranose 6-phosphate(2-)  (intracellular)
   Genes: RLO149_c020160
   KEGG R05805, R09084

40. ATP:3-phospho-D-glycerate 1-phosphotransferase (MNXR4189_i), EC 2.7.2.3
   3-phosphonato-D-glyceroyl phosphate(4-) + ADP <-> 3-phospho-D-glycerate + ATP  (intracellular)
   Genes: RLO149_c014220 or MetaCyc_GJEH_1411_MONOMER
   KEGG R01512

Genes: RLO149_c000110, RLO149_c022480, MetaCyc_GJEH_11_MONOMER, MetaCyc_GJEH_657_MONOMER, MetaCyc_GJEH_2232_MONOMER, RLO149_c006390, RLO149_c037730, RLO149_c014190, RLO149_c014200, RLO149_c032410, RLO149_c032630, RLO149_c032640, RLO149_c001140, RLO149_c016270, RLO149_c016280, RLO149_c030380, RLO149_c007920, RLO149_c014180, RLO149_c014350, RLO149_c031040, RLO149_c032620, MetaCyc_GJEH_1408_MONOMER, MetaCyc_GJEH_1409_MONOMER, RLO149_c002130, RLO149_c023400, MetaCyc_GJEH_213_MONOMER, RLO149_c023710, MetaCyc_GJEH_2355_MONOMER, RLO149_c002880, RLO149_c016060, RLO149_c042510, MetaCyc_GJEH_265_MONOMER, MetaCyc_GJEH_288_MONOMER, MetaCyc_GJEH_809_MONOMER, MetaCyc_GJEH_1594_MONOMER, MetaCyc_GJEH_1654_MONOMER, MetaCyc_GJEH_2630_MONOMER, MetaCyc_GJEH_3564_MONOMER, MetaCyc_GJEH_3817_MONOMER, MetaCyc_GJEH_4221_MONOMER, RLO149_c014440, RLO149_c015600, RLO149_c016870, MetaCyc_GJEH_1433_MONOMER, MetaCyc_GJEH_1548_MONOMER, MetaCyc_GJEH_1675_MONOMER, RLO149_c008400, RLO149_c014670, MetaCyc_GJEH_840_MONOMER, MetaCyc_GJEH_1456_MONOMER, RLO149_c020160, MetaCyc_GJEH_2002_MONOMER, RLO149_c018320, MetaCyc_GJEH_1820_MONOMER, RLO149_c015700, MetaCyc_GJEH_1558_MONOMER, RLO149_c006680, MetaCyc_GJEH_668_MONOMER, RLO149_c023380, RLO149_c030990, RLO149_c031000, RLO149_c015130, RLO149_c014220, MetaCyc_GJEH_1411_MONOMER, RLO149_c034090, MetaCyc_GJEH_3389_MONOMER, RLO149_c003120, RLO149_c021660, MetaCyc_GJEH_312_MONOMER, MetaCyc_GJEH_2150_MONOMER, RLO149_c005340, RLO149_c006310, RLO149_c025860, MetaCyc_GJEH_1187_MONOMER